AGORA2 Streptococcus cristatus LRIIBV4: Propanoate metabolism
Organism: Streptococcus cristatus LRIIBV4
3 reactions and 3 genes.

reaction | equation | compartment | EC | gene rule | PMID
2-Oxobutanoate formate lyase | 2-Oxobutanoate + CoA -> Formate + Propanoyl-CoA | cytosol | 2.3.1.54 | ADF95_RS02125 | -
Phosphate acetyltransferase | phosphate + Propanoyl-CoA -> CoA + Propanoyl phosphate | cytosol | 2.3.1.8 | ADF95_RS07515 | -
Propionate kinase | ADP + Propanoyl phosphate <-> ATP + Propionate | cytosol | 2.7.2.1 | ADF95_RS00395 | -

Genes: ADF95_RS02125, ADF95_RS00395, ADF95_RS07515